ecModel (SysBioChalmers/EnzymeConstrained_humanModels): Transport (part 43 of 114)
Organism: Homo sapiens
21726 reactions and 2353 genes.
The model file names no subsystems; reactions are grouped by the subsystem or pathway that their identifiers have in BiGG, VMH, KEGG or MetaCyc, so a group may be only a fragment of its pathway.

reaction | equation | compartment | EC | gene rule | PMID
HMR_2033No16: (No16) | 2.26943e-06 prot_P24462 [extracellular] + pmet_HMR_2033 [cytosol] -> 19-oxoandrostenedione [cytosol] + 2 H2O [cytosol] | several | - | CYP3A7 | -
HMR_2033No17: (No17) | 2.26943e-06 prot_Q96SQ9 [extracellular] + pmet_HMR_2033 [cytosol] -> 19-oxoandrostenedione [cytosol] + 2 H2O [cytosol] | several | - | CYP2S1 | -
HMR_2033No18: (No18) | 0.000606502 prot_Q9HBI6 [extracellular] + pmet_HMR_2033 [cytosol] -> 19-oxoandrostenedione [cytosol] + 2 H2O [cytosol] | several | - | CYP4F11 | -
HMR_2033No19: (No19) | 2.26943e-06 prot_Q86W10 [extracellular] + pmet_HMR_2033 [cytosol] -> 19-oxoandrostenedione [cytosol] + 2 H2O [cytosol] | several | - | CYP4Z1 | -
HMR_2033No20: (No20) | 2.26943e-06 prot_Q9HCS2 [extracellular] + pmet_HMR_2033 [cytosol] -> 19-oxoandrostenedione [cytosol] + 2 H2O [cytosol] | several | - | CYP4F12 | -
HMR_2033No21: (No21) | 2.26943e-06 prot_Q8N118 [extracellular] + pmet_HMR_2033 [cytosol] -> 19-oxoandrostenedione [cytosol] + 2 H2O [cytosol] | several | - | CYP4X1 | -
HMR_2033No22: (No22) | 2.26943e-06 prot_P98187 [extracellular] + pmet_HMR_2033 [cytosol] -> 19-oxoandrostenedione [cytosol] + 2 H2O [cytosol] | several | - | CYP4F8 | -
HMR_2033No23: (No23) | 1.71468e-05 prot_P20813 [extracellular] + pmet_HMR_2033 [cytosol] -> 19-oxoandrostenedione [cytosol] + 2 H2O [cytosol] | several | - | CYP2B6 | -
HMR_2033No24: (No24) | 2.26943e-06 prot_P24903 [extracellular] + pmet_HMR_2033 [cytosol] -> 19-oxoandrostenedione [cytosol] + 2 H2O [cytosol] | several | - | CYP2F1 | -
HMR_2033No25: (No25) | 2.26943e-06 prot_Q16696 [extracellular] + pmet_HMR_2033 [cytosol] -> 19-oxoandrostenedione [cytosol] + 2 H2O [cytosol] | several | - | CYP2A13 | -
HMR_2033No26: (No26) | 2.26943e-06 prot_P20853 [extracellular] + pmet_HMR_2033 [cytosol] -> 19-oxoandrostenedione [cytosol] + 2 H2O [cytosol] | several | - | CYP2A7 | -
HMR_2033No27: (No27) | 1.71468e-05 prot_P11509 [extracellular] + pmet_HMR_2033 [cytosol] -> 19-oxoandrostenedione [cytosol] + 2 H2O [cytosol] | several | - | CYP2A6 | -
HMR_2034No1: (No1) | 2.26943e-06 prot_Q9HB55 [extracellular] + pmet_HMR_2034 [cytosol] -> estrone [cytosol] + formate [cytosol] + H2O [cytosol] | several | - | CYP3A43 | -
HMR_2034No2: (No2) | 2.26943e-06 prot_P10635 [extracellular] + pmet_HMR_2034 [cytosol] -> estrone [cytosol] + formate [cytosol] + H2O [cytosol] | several | - | CYP2D6 | -
HMR_2034No3: (No3) | 2.26943e-06 prot_P20815 [extracellular] + pmet_HMR_2034 [cytosol] -> estrone [cytosol] + formate [cytosol] + H2O [cytosol] | several | - | CYP3A5 | -
HMR_2034No4: (No4) | 2.26943e-06 prot_P33260 [extracellular] + pmet_HMR_2034 [cytosol] -> estrone [cytosol] + formate [cytosol] + H2O [cytosol] | several | - | CYP2C18 | -
HMR_2034No5: (No5) | 1.71468e-05 prot_P05181 [extracellular] + pmet_HMR_2034 [cytosol] -> estrone [cytosol] + formate [cytosol] + H2O [cytosol] | several | - | CYP2E1 | -
HMR_2034No6: (No6) | 2.26943e-06 prot_P51589 [extracellular] + pmet_HMR_2034 [cytosol] -> estrone [cytosol] + formate [cytosol] + H2O [cytosol] | several | - | CYP2J2 | -
HMR_2034No7: (No7) | 5.31632e-06 prot_P11511 [extracellular] + pmet_HMR_2034 [cytosol] -> estrone [cytosol] + formate [cytosol] + H2O [cytosol] | several | - | CYP19A1 | -
HMR_2034No8: (No8) | 2.26943e-06 prot_Q16678 [extracellular] + pmet_HMR_2034 [cytosol] -> estrone [cytosol] + formate [cytosol] + H2O [cytosol] | several | - | CYP1B1 | -
HMR_2034No9: (No9) | 1.71468e-05 prot_P11712 [extracellular] + pmet_HMR_2034 [cytosol] -> estrone [cytosol] + formate [cytosol] + H2O [cytosol] | several | - | CYP2C9 | -
HMR_2034No10: (No10) | 2.26943e-06 prot_P10632 [extracellular] + pmet_HMR_2034 [cytosol] -> estrone [cytosol] + formate [cytosol] + H2O [cytosol] | several | - | CYP2C8 | -
HMR_2034No11: (No11) | 2.26943e-06 prot_P04798 [extracellular] + pmet_HMR_2034 [cytosol] -> estrone [cytosol] + formate [cytosol] + H2O [cytosol] | several | - | CYP1A1 | -
HMR_2034No12: (No12) | 2.26943e-06 prot_P05177 [extracellular] + pmet_HMR_2034 [cytosol] -> estrone [cytosol] + formate [cytosol] + H2O [cytosol] | several | - | CYP1A2 | -
HMR_2034No13: (No13) | 2.26943e-06 prot_P13584 [extracellular] + pmet_HMR_2034 [cytosol] -> estrone [cytosol] + formate [cytosol] + H2O [cytosol] | several | - | CYP4B1 | -
HMR_2034No14: (No14) | 2.26943e-06 prot_Q7Z449 [extracellular] + pmet_HMR_2034 [cytosol] -> estrone [cytosol] + formate [cytosol] + H2O [cytosol] | several | - | CYP2U1 | -
HMR_2034No15: (No15) | 0.00222222 prot_P08684 [extracellular] + pmet_HMR_2034 [cytosol] -> estrone [cytosol] + formate [cytosol] + H2O [cytosol] | several | - | CYP3A4 | -
HMR_2034No16: (No16) | 2.26943e-06 prot_P24462 [extracellular] + pmet_HMR_2034 [cytosol] -> estrone [cytosol] + formate [cytosol] + H2O [cytosol] | several | - | CYP3A7 | -
HMR_2034No17: (No17) | 2.26943e-06 prot_Q96SQ9 [extracellular] + pmet_HMR_2034 [cytosol] -> estrone [cytosol] + formate [cytosol] + H2O [cytosol] | several | - | CYP2S1 | -
HMR_2034No18: (No18) | 0.000606502 prot_Q9HBI6 [extracellular] + pmet_HMR_2034 [cytosol] -> estrone [cytosol] + formate [cytosol] + H2O [cytosol] | several | - | CYP4F11 | -
HMR_2034No19: (No19) | 2.26943e-06 prot_Q86W10 [extracellular] + pmet_HMR_2034 [cytosol] -> estrone [cytosol] + formate [cytosol] + H2O [cytosol] | several | - | CYP4Z1 | -
HMR_2034No20: (No20) | 2.26943e-06 prot_Q9HCS2 [extracellular] + pmet_HMR_2034 [cytosol] -> estrone [cytosol] + formate [cytosol] + H2O [cytosol] | several | - | CYP4F12 | -
HMR_2034No21: (No21) | 2.26943e-06 prot_Q8N118 [extracellular] + pmet_HMR_2034 [cytosol] -> estrone [cytosol] + formate [cytosol] + H2O [cytosol] | several | - | CYP4X1 | -
HMR_2034No22: (No22) | 2.26943e-06 prot_P98187 [extracellular] + pmet_HMR_2034 [cytosol] -> estrone [cytosol] + formate [cytosol] + H2O [cytosol] | several | - | CYP4F8 | -
HMR_2034No23: (No23) | 1.71468e-05 prot_P20813 [extracellular] + pmet_HMR_2034 [cytosol] -> estrone [cytosol] + formate [cytosol] + H2O [cytosol] | several | - | CYP2B6 | -
HMR_2034No24: (No24) | 2.26943e-06 prot_P24903 [extracellular] + pmet_HMR_2034 [cytosol] -> estrone [cytosol] + formate [cytosol] + H2O [cytosol] | several | - | CYP2F1 | -
HMR_2034No25: (No25) | 2.26943e-06 prot_Q16696 [extracellular] + pmet_HMR_2034 [cytosol] -> estrone [cytosol] + formate [cytosol] + H2O [cytosol] | several | - | CYP2A13 | -
HMR_2034No26: (No26) | 2.26943e-06 prot_P20853 [extracellular] + pmet_HMR_2034 [cytosol] -> estrone [cytosol] + formate [cytosol] + H2O [cytosol] | several | - | CYP2A7 | -
HMR_2034No27: (No27) | 1.71468e-05 prot_P11509 [extracellular] + pmet_HMR_2034 [cytosol] -> estrone [cytosol] + formate [cytosol] + H2O [cytosol] | several | - | CYP2A6 | -
HMR_2036No1: (No1) | 4.78927e-05 prot_O14756 [extracellular] + pmet_HMR_2036 [cytosol] -> estradiol-17beta [cytosol] + NADP+ [cytosol] | several | - | HSD17B6 | -
HMR_2036No2: (No2) | 4.78927e-05 prot_P37059 [extracellular] + pmet_HMR_2036 [cytosol] -> estradiol-17beta [cytosol] + NADP+ [cytosol] | several | - | HSD17B2 | -
HMR_2036No3: (No3) | 4.78927e-05 prot_P14061 [extracellular] + pmet_HMR_2036 [cytosol] -> estradiol-17beta [cytosol] + NADP+ [cytosol] | several | - | HSD17B1 | -
HMR_2036No4: (No4) | 4.78927e-05 prot_P56937 [extracellular] + pmet_HMR_2036 [cytosol] -> estradiol-17beta [cytosol] + NADP+ [cytosol] | several | - | HSD17B7 | -
HMR_2036No5: (No5) | 1.55183e-06 prot_Q53GQ0 [extracellular] + pmet_HMR_2036 [cytosol] -> estradiol-17beta [cytosol] + NADP+ [cytosol] | several | - | HSD17B12 | -
HMR_2036No6: (No6) | 4.78927e-05 prot_Q8NBQ5 [extracellular] + pmet_HMR_2036 [cytosol] -> estradiol-17beta [cytosol] + NADP+ [cytosol] | several | - | HSD17B11 | -
HMR_2036No7: (No7) | 1.55183e-06 prot_Q92506 [extracellular] + pmet_HMR_2036 [cytosol] -> estradiol-17beta [cytosol] + NADP+ [cytosol] | several | - | HSD17B8 | -
HMR_2038No1: (No1) | pmet_HMR_2038 [cytosol] + 1.65344e-05 prot_P51689 [extracellular] -> estrone [cytosol] + sulfate [cytosol] | several | - | ARSD | -
HMR_2038No2: (No2) | 4.28669e-05 prot_P08842 [extracellular] + pmet_HMR_2038 [cytosol] -> estrone [cytosol] + sulfate [cytosol] | several | - | STS | -
HMR_2038No3: (No3) | pmet_HMR_2038 [cytosol] + 1.65344e-05 prot_P51690 [extracellular] -> estrone [cytosol] + sulfate [cytosol] | several | - | ARSL | -
HMR_2042No1: (No1) | 2.17865e-05 prot_Q9HB55 [extracellular] + pmet_HMR_2042 [cytosol] -> 2-hydroxyestradiol-17beta [cytosol] + H2O [cytosol] + NADP+ [cytosol] | several | - | CYP3A43 | -
HMR_2042No2: (No2) | 2.17865e-05 prot_P10635 [extracellular] + pmet_HMR_2042 [cytosol] -> 2-hydroxyestradiol-17beta [cytosol] + H2O [cytosol] + NADP+ [cytosol] | several | - | CYP2D6 | -
HMR_2042No3: (No3) | 2.17865e-05 prot_P20815 [extracellular] + pmet_HMR_2042 [cytosol] -> 2-hydroxyestradiol-17beta [cytosol] + H2O [cytosol] + NADP+ [cytosol] | several | - | CYP3A5 | -
HMR_2042No4: (No4) | 2.17865e-05 prot_P33260 [extracellular] + pmet_HMR_2042 [cytosol] -> 2-hydroxyestradiol-17beta [cytosol] + H2O [cytosol] + NADP+ [cytosol] | several | - | CYP2C18 | -
HMR_2042No5: (No5) | 1.17702e-05 prot_P05181 [extracellular] + pmet_HMR_2042 [cytosol] -> 2-hydroxyestradiol-17beta [cytosol] + H2O [cytosol] + NADP+ [cytosol] | several | - | CYP2E1 | -
HMR_2042No6: (No6) | 2.17865e-05 prot_P51589 [extracellular] + pmet_HMR_2042 [cytosol] -> 2-hydroxyestradiol-17beta [cytosol] + H2O [cytosol] + NADP+ [cytosol] | several | - | CYP2J2 | -
HMR_2042No7: (No7) | 5.31632e-06 prot_P11511 [extracellular] + pmet_HMR_2042 [cytosol] -> 2-hydroxyestradiol-17beta [cytosol] + H2O [cytosol] + NADP+ [cytosol] | several | - | CYP19A1 | -
HMR_2042No8: (No8) | 2.17865e-05 prot_Q16678 [extracellular] + pmet_HMR_2042 [cytosol] -> 2-hydroxyestradiol-17beta [cytosol] + H2O [cytosol] + NADP+ [cytosol] | several | - | CYP1B1 | -
HMR_2042No9: (No9) | 1.17702e-05 prot_P11712 [extracellular] + pmet_HMR_2042 [cytosol] -> 2-hydroxyestradiol-17beta [cytosol] + H2O [cytosol] + NADP+ [cytosol] | several | - | CYP2C9 | -
HMR_2042No10: (No10) | 2.17865e-05 prot_P10632 [extracellular] + pmet_HMR_2042 [cytosol] -> 2-hydroxyestradiol-17beta [cytosol] + H2O [cytosol] + NADP+ [cytosol] | several | - | CYP2C8 | -
HMR_2042No11: (No11) | 2.17865e-05 prot_P04798 [extracellular] + pmet_HMR_2042 [cytosol] -> 2-hydroxyestradiol-17beta [cytosol] + H2O [cytosol] + NADP+ [cytosol] | several | - | CYP1A1 | -
HMR_2042No12: (No12) | 2.17865e-05 prot_P05177 [extracellular] + pmet_HMR_2042 [cytosol] -> 2-hydroxyestradiol-17beta [cytosol] + H2O [cytosol] + NADP+ [cytosol] | several | - | CYP1A2 | -
HMR_2042No13: (No13) | 2.17865e-05 prot_P13584 [extracellular] + pmet_HMR_2042 [cytosol] -> 2-hydroxyestradiol-17beta [cytosol] + H2O [cytosol] + NADP+ [cytosol] | several | - | CYP4B1 | -
HMR_2042No14: (No14) | 2.17865e-05 prot_Q7Z449 [extracellular] + pmet_HMR_2042 [cytosol] -> 2-hydroxyestradiol-17beta [cytosol] + H2O [cytosol] + NADP+ [cytosol] | several | - | CYP2U1 | -
HMR_2042No15: (No15) | 2.17865e-05 prot_P08684 [extracellular] + pmet_HMR_2042 [cytosol] -> 2-hydroxyestradiol-17beta [cytosol] + H2O [cytosol] + NADP+ [cytosol] | several | - | CYP3A4 | -
HMR_2042No16: (No16) | 2.17865e-05 prot_P24462 [extracellular] + pmet_HMR_2042 [cytosol] -> 2-hydroxyestradiol-17beta [cytosol] + H2O [cytosol] + NADP+ [cytosol] | several | - | CYP3A7 | -
HMR_2042No17: (No17) | 2.17865e-05 prot_Q96SQ9 [extracellular] + pmet_HMR_2042 [cytosol] -> 2-hydroxyestradiol-17beta [cytosol] + H2O [cytosol] + NADP+ [cytosol] | several | - | CYP2S1 | -
HMR_2042No18: (No18) | 0.000606502 prot_Q9HBI6 [extracellular] + pmet_HMR_2042 [cytosol] -> 2-hydroxyestradiol-17beta [cytosol] + H2O [cytosol] + NADP+ [cytosol] | several | - | CYP4F11 | -
HMR_2042No19: (No19) | 2.17865e-05 prot_Q86W10 [extracellular] + pmet_HMR_2042 [cytosol] -> 2-hydroxyestradiol-17beta [cytosol] + H2O [cytosol] + NADP+ [cytosol] | several | - | CYP4Z1 | -
HMR_2042No20: (No20) | 2.17865e-05 prot_Q9HCS2 [extracellular] + pmet_HMR_2042 [cytosol] -> 2-hydroxyestradiol-17beta [cytosol] + H2O [cytosol] + NADP+ [cytosol] | several | - | CYP4F12 | -
HMR_2042No21: (No21) | 2.17865e-05 prot_Q8N118 [extracellular] + pmet_HMR_2042 [cytosol] -> 2-hydroxyestradiol-17beta [cytosol] + H2O [cytosol] + NADP+ [cytosol] | several | - | CYP4X1 | -
HMR_2042No22: (No22) | 2.17865e-05 prot_P98187 [extracellular] + pmet_HMR_2042 [cytosol] -> 2-hydroxyestradiol-17beta [cytosol] + H2O [cytosol] + NADP+ [cytosol] | several | - | CYP4F8 | -
HMR_2042No23: (No23) | 1.17702e-05 prot_P20813 [extracellular] + pmet_HMR_2042 [cytosol] -> 2-hydroxyestradiol-17beta [cytosol] + H2O [cytosol] + NADP+ [cytosol] | several | - | CYP2B6 | -
HMR_2042No24: (No24) | 2.17865e-05 prot_P24903 [extracellular] + pmet_HMR_2042 [cytosol] -> 2-hydroxyestradiol-17beta [cytosol] + H2O [cytosol] + NADP+ [cytosol] | several | - | CYP2F1 | -
HMR_2042No25: (No25) | 2.17865e-05 prot_Q16696 [extracellular] + pmet_HMR_2042 [cytosol] -> 2-hydroxyestradiol-17beta [cytosol] + H2O [cytosol] + NADP+ [cytosol] | several | - | CYP2A13 | -
HMR_2042No26: (No26) | 2.17865e-05 prot_P20853 [extracellular] + pmet_HMR_2042 [cytosol] -> 2-hydroxyestradiol-17beta [cytosol] + H2O [cytosol] + NADP+ [cytosol] | several | - | CYP2A7 | -
HMR_2042No27: (No27) | 1.17702e-05 prot_P11509 [extracellular] + pmet_HMR_2042 [cytosol] -> 2-hydroxyestradiol-17beta [cytosol] + H2O [cytosol] + NADP+ [cytosol] | several | - | CYP2A6 | -
HMR_2043No1: (No1) | 2.17865e-05 prot_Q9HB55 [extracellular] + pmet_HMR_2043 [endoplasmic reticulum] -> 2-hydroxyestradiol-17beta [endoplasmic reticulum] + H2O [endoplasmic reticulum] + NADP+ [endoplasmic reticulum] | several | - | CYP3A43 | -
HMR_2043No2: (No2) | 2.17865e-05 prot_P10635 [extracellular] + pmet_HMR_2043 [endoplasmic reticulum] -> 2-hydroxyestradiol-17beta [endoplasmic reticulum] + H2O [endoplasmic reticulum] + NADP+ [endoplasmic reticulum] | several | - | CYP2D6 | -
HMR_2043No3: (No3) | 2.17865e-05 prot_P20815 [extracellular] + pmet_HMR_2043 [endoplasmic reticulum] -> 2-hydroxyestradiol-17beta [endoplasmic reticulum] + H2O [endoplasmic reticulum] + NADP+ [endoplasmic reticulum] | several | - | CYP3A5 | -
HMR_2043No4: (No4) | 2.17865e-05 prot_P33260 [extracellular] + pmet_HMR_2043 [endoplasmic reticulum] -> 2-hydroxyestradiol-17beta [endoplasmic reticulum] + H2O [endoplasmic reticulum] + NADP+ [endoplasmic reticulum] | several | - | CYP2C18 | -
HMR_2043No5: (No5) | 1.17702e-05 prot_P05181 [extracellular] + pmet_HMR_2043 [endoplasmic reticulum] -> 2-hydroxyestradiol-17beta [endoplasmic reticulum] + H2O [endoplasmic reticulum] + NADP+ [endoplasmic reticulum] | several | - | CYP2E1 | -
HMR_2043No6: (No6) | 2.17865e-05 prot_P51589 [extracellular] + pmet_HMR_2043 [endoplasmic reticulum] -> 2-hydroxyestradiol-17beta [endoplasmic reticulum] + H2O [endoplasmic reticulum] + NADP+ [endoplasmic reticulum] | several | - | CYP2J2 | -
HMR_2043No7: (No7) | 5.31632e-06 prot_P11511 [extracellular] + pmet_HMR_2043 [endoplasmic reticulum] -> 2-hydroxyestradiol-17beta [endoplasmic reticulum] + H2O [endoplasmic reticulum] + NADP+ [endoplasmic reticulum] | several | - | CYP19A1 | -
HMR_2043No8: (No8) | 2.17865e-05 prot_Q16678 [extracellular] + pmet_HMR_2043 [endoplasmic reticulum] -> 2-hydroxyestradiol-17beta [endoplasmic reticulum] + H2O [endoplasmic reticulum] + NADP+ [endoplasmic reticulum] | several | - | CYP1B1 | -
HMR_2043No9: (No9) | 1.17702e-05 prot_P11712 [extracellular] + pmet_HMR_2043 [endoplasmic reticulum] -> 2-hydroxyestradiol-17beta [endoplasmic reticulum] + H2O [endoplasmic reticulum] + NADP+ [endoplasmic reticulum] | several | - | CYP2C9 | -
HMR_2043No10: (No10) | 2.17865e-05 prot_P10632 [extracellular] + pmet_HMR_2043 [endoplasmic reticulum] -> 2-hydroxyestradiol-17beta [endoplasmic reticulum] + H2O [endoplasmic reticulum] + NADP+ [endoplasmic reticulum] | several | - | CYP2C8 | -
HMR_2043No11: (No11) | 2.17865e-05 prot_P04798 [extracellular] + pmet_HMR_2043 [endoplasmic reticulum] -> 2-hydroxyestradiol-17beta [endoplasmic reticulum] + H2O [endoplasmic reticulum] + NADP+ [endoplasmic reticulum] | several | - | CYP1A1 | -
HMR_2043No12: (No12) | 2.17865e-05 prot_P05177 [extracellular] + pmet_HMR_2043 [endoplasmic reticulum] -> 2-hydroxyestradiol-17beta [endoplasmic reticulum] + H2O [endoplasmic reticulum] + NADP+ [endoplasmic reticulum] | several | - | CYP1A2 | -
HMR_2043No13: (No13) | 2.17865e-05 prot_P13584 [extracellular] + pmet_HMR_2043 [endoplasmic reticulum] -> 2-hydroxyestradiol-17beta [endoplasmic reticulum] + H2O [endoplasmic reticulum] + NADP+ [endoplasmic reticulum] | several | - | CYP4B1 | -
HMR_2043No14: (No14) | 2.17865e-05 prot_Q7Z449 [extracellular] + pmet_HMR_2043 [endoplasmic reticulum] -> 2-hydroxyestradiol-17beta [endoplasmic reticulum] + H2O [endoplasmic reticulum] + NADP+ [endoplasmic reticulum] | several | - | CYP2U1 | -
HMR_2043No15: (No15) | 2.17865e-05 prot_P08684 [extracellular] + pmet_HMR_2043 [endoplasmic reticulum] -> 2-hydroxyestradiol-17beta [endoplasmic reticulum] + H2O [endoplasmic reticulum] + NADP+ [endoplasmic reticulum] | several | - | CYP3A4 | -
HMR_2043No16: (No16) | 2.17865e-05 prot_P24462 [extracellular] + pmet_HMR_2043 [endoplasmic reticulum] -> 2-hydroxyestradiol-17beta [endoplasmic reticulum] + H2O [endoplasmic reticulum] + NADP+ [endoplasmic reticulum] | several | - | CYP3A7 | -
HMR_2043No17: (No17) | 2.17865e-05 prot_Q96SQ9 [extracellular] + pmet_HMR_2043 [endoplasmic reticulum] -> 2-hydroxyestradiol-17beta [endoplasmic reticulum] + H2O [endoplasmic reticulum] + NADP+ [endoplasmic reticulum] | several | - | CYP2S1 | -
HMR_2043No18: (No18) | 0.000606502 prot_Q9HBI6 [extracellular] + pmet_HMR_2043 [endoplasmic reticulum] -> 2-hydroxyestradiol-17beta [endoplasmic reticulum] + H2O [endoplasmic reticulum] + NADP+ [endoplasmic reticulum] | several | - | CYP4F11 | -
HMR_2043No19: (No19) | 2.17865e-05 prot_Q86W10 [extracellular] + pmet_HMR_2043 [endoplasmic reticulum] -> 2-hydroxyestradiol-17beta [endoplasmic reticulum] + H2O [endoplasmic reticulum] + NADP+ [endoplasmic reticulum] | several | - | CYP4Z1 | -
HMR_2043No20: (No20) | 2.17865e-05 prot_Q9HCS2 [extracellular] + pmet_HMR_2043 [endoplasmic reticulum] -> 2-hydroxyestradiol-17beta [endoplasmic reticulum] + H2O [endoplasmic reticulum] + NADP+ [endoplasmic reticulum] | several | - | CYP4F12 | -
HMR_2043No21: (No21) | 2.17865e-05 prot_Q8N118 [extracellular] + pmet_HMR_2043 [endoplasmic reticulum] -> 2-hydroxyestradiol-17beta [endoplasmic reticulum] + H2O [endoplasmic reticulum] + NADP+ [endoplasmic reticulum] | several | - | CYP4X1 | -
HMR_2043No22: (No22) | 2.17865e-05 prot_P98187 [extracellular] + pmet_HMR_2043 [endoplasmic reticulum] -> 2-hydroxyestradiol-17beta [endoplasmic reticulum] + H2O [endoplasmic reticulum] + NADP+ [endoplasmic reticulum] | several | - | CYP4F8 | -
HMR_2043No23: (No23) | 1.17702e-05 prot_P20813 [extracellular] + pmet_HMR_2043 [endoplasmic reticulum] -> 2-hydroxyestradiol-17beta [endoplasmic reticulum] + H2O [endoplasmic reticulum] + NADP+ [endoplasmic reticulum] | several | - | CYP2B6 | -
HMR_2043No24: (No24) | 2.17865e-05 prot_P24903 [extracellular] + pmet_HMR_2043 [endoplasmic reticulum] -> 2-hydroxyestradiol-17beta [endoplasmic reticulum] + H2O [endoplasmic reticulum] + NADP+ [endoplasmic reticulum] | several | - | CYP2F1 | -
HMR_2043No25: (No25) | 2.17865e-05 prot_Q16696 [extracellular] + pmet_HMR_2043 [endoplasmic reticulum] -> 2-hydroxyestradiol-17beta [endoplasmic reticulum] + H2O [endoplasmic reticulum] + NADP+ [endoplasmic reticulum] | several | - | CYP2A13 | -
HMR_2043No26: (No26) | 2.17865e-05 prot_P20853 [extracellular] + pmet_HMR_2043 [endoplasmic reticulum] -> 2-hydroxyestradiol-17beta [endoplasmic reticulum] + H2O [endoplasmic reticulum] + NADP+ [endoplasmic reticulum] | several | - | CYP2A7 | -
HMR_2043No27: (No27) | 1.17702e-05 prot_P11509 [extracellular] + pmet_HMR_2043 [endoplasmic reticulum] -> 2-hydroxyestradiol-17beta [endoplasmic reticulum] + H2O [endoplasmic reticulum] + NADP+ [endoplasmic reticulum] | several | - | CYP2A6 | -
HMR_2044No1: (No1) | 0.000280584 prot_P21964 [extracellular] + pmet_HMR_2044 [cytosol] -> 2-hydroxyestradiol-17beta [cytosol] + SAM [cytosol] | several | - | COMT | -
HMR_2044No2: (No2) | 0.000280584 prot_Q8WZ04 [extracellular] + pmet_HMR_2044 [cytosol] -> 2-hydroxyestradiol-17beta [cytosol] + SAM [cytosol] | several | - | LRRC51 | -
HMR_2045No1: (No1) | 0.000280584 prot_P21964 [extracellular] + pmet_HMR_2045 [cytosol] -> 2-methoxyestradiol-17beta [cytosol] + SAH [cytosol] | several | - | COMT | -
HMR_2045No2: (No2) | 0.000280584 prot_Q8WZ04 [extracellular] + pmet_HMR_2045 [cytosol] -> 2-methoxyestradiol-17beta [cytosol] + SAH [cytosol] | several | - | LRRC51 | -
HMR_2048No1: (No1) | 0.000280584 prot_P21964 [extracellular] + pmet_HMR_2048 [cytosol] -> 4-methoxy-17beta-estradiol [cytosol] + SAH [cytosol] | several | - | COMT | -
HMR_2048No2: (No2) | 0.000280584 prot_Q8WZ04 [extracellular] + pmet_HMR_2048 [cytosol] -> 4-methoxy-17beta-estradiol [cytosol] + SAH [cytosol] | several | - | LRRC51 | -
HMR_2052No1: (No1) | 0.000280584 prot_P21964 [extracellular] + pmet_HMR_2052 [cytosol] -> 4-methoxyestrone [cytosol] + SAH [cytosol] | several | - | COMT | -
HMR_2052No2: (No2) | 0.000280584 prot_Q8WZ04 [extracellular] + pmet_HMR_2052 [cytosol] -> 4-methoxyestrone [cytosol] + SAH [cytosol] | several | - | LRRC51 | -
HMR_2053No1: (No1) | 2.17865e-05 prot_Q9HB55 [extracellular] + pmet_HMR_2053 [cytosol] -> 16alpha-hydroxyestrone [cytosol] + H2O [cytosol] + NADP+ [cytosol] | several | - | CYP3A43 | -
HMR_2053No2: (No2) | 2.17865e-05 prot_P10635 [extracellular] + pmet_HMR_2053 [cytosol] -> 16alpha-hydroxyestrone [cytosol] + H2O [cytosol] + NADP+ [cytosol] | several | - | CYP2D6 | -
HMR_2053No3: (No3) | 2.17865e-05 prot_P20815 [extracellular] + pmet_HMR_2053 [cytosol] -> 16alpha-hydroxyestrone [cytosol] + H2O [cytosol] + NADP+ [cytosol] | several | - | CYP3A5 | -
HMR_2053No4: (No4) | 2.17865e-05 prot_P33260 [extracellular] + pmet_HMR_2053 [cytosol] -> 16alpha-hydroxyestrone [cytosol] + H2O [cytosol] + NADP+ [cytosol] | several | - | CYP2C18 | -
HMR_2053No5: (No5) | 1.17702e-05 prot_P05181 [extracellular] + pmet_HMR_2053 [cytosol] -> 16alpha-hydroxyestrone [cytosol] + H2O [cytosol] + NADP+ [cytosol] | several | - | CYP2E1 | -
HMR_2053No6: (No6) | 2.17865e-05 prot_P51589 [extracellular] + pmet_HMR_2053 [cytosol] -> 16alpha-hydroxyestrone [cytosol] + H2O [cytosol] + NADP+ [cytosol] | several | - | CYP2J2 | -
HMR_2053No7: (No7) | 5.31632e-06 prot_P11511 [extracellular] + pmet_HMR_2053 [cytosol] -> 16alpha-hydroxyestrone [cytosol] + H2O [cytosol] + NADP+ [cytosol] | several | - | CYP19A1 | -
HMR_2053No8: (No8) | 2.17865e-05 prot_Q16678 [extracellular] + pmet_HMR_2053 [cytosol] -> 16alpha-hydroxyestrone [cytosol] + H2O [cytosol] + NADP+ [cytosol] | several | - | CYP1B1 | -
HMR_2053No9: (No9) | 1.17702e-05 prot_P11712 [extracellular] + pmet_HMR_2053 [cytosol] -> 16alpha-hydroxyestrone [cytosol] + H2O [cytosol] + NADP+ [cytosol] | several | - | CYP2C9 | -
HMR_2053No10: (No10) | 2.17865e-05 prot_P10632 [extracellular] + pmet_HMR_2053 [cytosol] -> 16alpha-hydroxyestrone [cytosol] + H2O [cytosol] + NADP+ [cytosol] | several | - | CYP2C8 | -
HMR_2053No11: (No11) | 2.17865e-05 prot_P04798 [extracellular] + pmet_HMR_2053 [cytosol] -> 16alpha-hydroxyestrone [cytosol] + H2O [cytosol] + NADP+ [cytosol] | several | - | CYP1A1 | -
HMR_2053No12: (No12) | 2.17865e-05 prot_P05177 [extracellular] + pmet_HMR_2053 [cytosol] -> 16alpha-hydroxyestrone [cytosol] + H2O [cytosol] + NADP+ [cytosol] | several | - | CYP1A2 | -
HMR_2053No13: (No13) | 2.17865e-05 prot_P13584 [extracellular] + pmet_HMR_2053 [cytosol] -> 16alpha-hydroxyestrone [cytosol] + H2O [cytosol] + NADP+ [cytosol] | several | - | CYP4B1 | -
HMR_2053No14: (No14) | 2.17865e-05 prot_Q7Z449 [extracellular] + pmet_HMR_2053 [cytosol] -> 16alpha-hydroxyestrone [cytosol] + H2O [cytosol] + NADP+ [cytosol] | several | - | CYP2U1 | -
HMR_2053No15: (No15) | 2.17865e-05 prot_P08684 [extracellular] + pmet_HMR_2053 [cytosol] -> 16alpha-hydroxyestrone [cytosol] + H2O [cytosol] + NADP+ [cytosol] | several | - | CYP3A4 | -
HMR_2053No16: (No16) | 2.17865e-05 prot_P24462 [extracellular] + pmet_HMR_2053 [cytosol] -> 16alpha-hydroxyestrone [cytosol] + H2O [cytosol] + NADP+ [cytosol] | several | - | CYP3A7 | -
HMR_2053No17: (No17) | 2.17865e-05 prot_Q96SQ9 [extracellular] + pmet_HMR_2053 [cytosol] -> 16alpha-hydroxyestrone [cytosol] + H2O [cytosol] + NADP+ [cytosol] | several | - | CYP2S1 | -
HMR_2053No18: (No18) | 0.000606502 prot_Q9HBI6 [extracellular] + pmet_HMR_2053 [cytosol] -> 16alpha-hydroxyestrone [cytosol] + H2O [cytosol] + NADP+ [cytosol] | several | - | CYP4F11 | -
HMR_2053No19: (No19) | 2.17865e-05 prot_Q86W10 [extracellular] + pmet_HMR_2053 [cytosol] -> 16alpha-hydroxyestrone [cytosol] + H2O [cytosol] + NADP+ [cytosol] | several | - | CYP4Z1 | -
HMR_2053No20: (No20) | 2.17865e-05 prot_Q9HCS2 [extracellular] + pmet_HMR_2053 [cytosol] -> 16alpha-hydroxyestrone [cytosol] + H2O [cytosol] + NADP+ [cytosol] | several | - | CYP4F12 | -
HMR_2053No21: (No21) | 2.17865e-05 prot_Q8N118 [extracellular] + pmet_HMR_2053 [cytosol] -> 16alpha-hydroxyestrone [cytosol] + H2O [cytosol] + NADP+ [cytosol] | several | - | CYP4X1 | -
HMR_2053No22: (No22) | 2.17865e-05 prot_P98187 [extracellular] + pmet_HMR_2053 [cytosol] -> 16alpha-hydroxyestrone [cytosol] + H2O [cytosol] + NADP+ [cytosol] | several | - | CYP4F8 | -
HMR_2053No23: (No23) | 1.17702e-05 prot_P20813 [extracellular] + pmet_HMR_2053 [cytosol] -> 16alpha-hydroxyestrone [cytosol] + H2O [cytosol] + NADP+ [cytosol] | several | - | CYP2B6 | -
HMR_2053No24: (No24) | 2.17865e-05 prot_P24903 [extracellular] + pmet_HMR_2053 [cytosol] -> 16alpha-hydroxyestrone [cytosol] + H2O [cytosol] + NADP+ [cytosol] | several | - | CYP2F1 | -
HMR_2053No25: (No25) | 2.17865e-05 prot_Q16696 [extracellular] + pmet_HMR_2053 [cytosol] -> 16alpha-hydroxyestrone [cytosol] + H2O [cytosol] + NADP+ [cytosol] | several | - | CYP2A13 | -
HMR_2053No26: (No26) | 2.17865e-05 prot_P20853 [extracellular] + pmet_HMR_2053 [cytosol] -> 16alpha-hydroxyestrone [cytosol] + H2O [cytosol] + NADP+ [cytosol] | several | - | CYP2A7 | -
HMR_2053No27: (No27) | 1.17702e-05 prot_P11509 [extracellular] + pmet_HMR_2053 [cytosol] -> 16alpha-hydroxyestrone [cytosol] + H2O [cytosol] + NADP+ [cytosol] | several | - | CYP2A6 | -
HMR_2054No1: (No1) | 2.17865e-05 prot_Q9HB55 [extracellular] + pmet_HMR_2054 [endoplasmic reticulum] -> 16alpha-hydroxyestrone [endoplasmic reticulum] + H2O [endoplasmic reticulum] + NADP+ [endoplasmic reticulum] | several | - | CYP3A43 | -
HMR_2054No2: (No2) | 2.17865e-05 prot_P10635 [extracellular] + pmet_HMR_2054 [endoplasmic reticulum] -> 16alpha-hydroxyestrone [endoplasmic reticulum] + H2O [endoplasmic reticulum] + NADP+ [endoplasmic reticulum] | several | - | CYP2D6 | -
HMR_2054No3: (No3) | 2.17865e-05 prot_P20815 [extracellular] + pmet_HMR_2054 [endoplasmic reticulum] -> 16alpha-hydroxyestrone [endoplasmic reticulum] + H2O [endoplasmic reticulum] + NADP+ [endoplasmic reticulum] | several | - | CYP3A5 | -
HMR_2054No4: (No4) | 2.17865e-05 prot_P33260 [extracellular] + pmet_HMR_2054 [endoplasmic reticulum] -> 16alpha-hydroxyestrone [endoplasmic reticulum] + H2O [endoplasmic reticulum] + NADP+ [endoplasmic reticulum] | several | - | CYP2C18 | -
HMR_2054No5: (No5) | 1.17702e-05 prot_P05181 [extracellular] + pmet_HMR_2054 [endoplasmic reticulum] -> 16alpha-hydroxyestrone [endoplasmic reticulum] + H2O [endoplasmic reticulum] + NADP+ [endoplasmic reticulum] | several | - | CYP2E1 | -
HMR_2054No6: (No6) | 2.17865e-05 prot_P51589 [extracellular] + pmet_HMR_2054 [endoplasmic reticulum] -> 16alpha-hydroxyestrone [endoplasmic reticulum] + H2O [endoplasmic reticulum] + NADP+ [endoplasmic reticulum] | several | - | CYP2J2 | -
HMR_2054No7: (No7) | 5.31632e-06 prot_P11511 [extracellular] + pmet_HMR_2054 [endoplasmic reticulum] -> 16alpha-hydroxyestrone [endoplasmic reticulum] + H2O [endoplasmic reticulum] + NADP+ [endoplasmic reticulum] | several | - | CYP19A1 | -
HMR_2054No8: (No8) | 2.17865e-05 prot_Q16678 [extracellular] + pmet_HMR_2054 [endoplasmic reticulum] -> 16alpha-hydroxyestrone [endoplasmic reticulum] + H2O [endoplasmic reticulum] + NADP+ [endoplasmic reticulum] | several | - | CYP1B1 | -
HMR_2054No9: (No9) | 1.17702e-05 prot_P11712 [extracellular] + pmet_HMR_2054 [endoplasmic reticulum] -> 16alpha-hydroxyestrone [endoplasmic reticulum] + H2O [endoplasmic reticulum] + NADP+ [endoplasmic reticulum] | several | - | CYP2C9 | -
HMR_2054No10: (No10) | 2.17865e-05 prot_P10632 [extracellular] + pmet_HMR_2054 [endoplasmic reticulum] -> 16alpha-hydroxyestrone [endoplasmic reticulum] + H2O [endoplasmic reticulum] + NADP+ [endoplasmic reticulum] | several | - | CYP2C8 | -
HMR_2054No11: (No11) | 2.17865e-05 prot_P04798 [extracellular] + pmet_HMR_2054 [endoplasmic reticulum] -> 16alpha-hydroxyestrone [endoplasmic reticulum] + H2O [endoplasmic reticulum] + NADP+ [endoplasmic reticulum] | several | - | CYP1A1 | -
HMR_2054No12: (No12) | 2.17865e-05 prot_P05177 [extracellular] + pmet_HMR_2054 [endoplasmic reticulum] -> 16alpha-hydroxyestrone [endoplasmic reticulum] + H2O [endoplasmic reticulum] + NADP+ [endoplasmic reticulum] | several | - | CYP1A2 | -
HMR_2054No13: (No13) | 2.17865e-05 prot_P13584 [extracellular] + pmet_HMR_2054 [endoplasmic reticulum] -> 16alpha-hydroxyestrone [endoplasmic reticulum] + H2O [endoplasmic reticulum] + NADP+ [endoplasmic reticulum] | several | - | CYP4B1 | -
HMR_2054No14: (No14) | 2.17865e-05 prot_Q7Z449 [extracellular] + pmet_HMR_2054 [endoplasmic reticulum] -> 16alpha-hydroxyestrone [endoplasmic reticulum] + H2O [endoplasmic reticulum] + NADP+ [endoplasmic reticulum] | several | - | CYP2U1 | -
HMR_2054No15: (No15) | 2.17865e-05 prot_P08684 [extracellular] + pmet_HMR_2054 [endoplasmic reticulum] -> 16alpha-hydroxyestrone [endoplasmic reticulum] + H2O [endoplasmic reticulum] + NADP+ [endoplasmic reticulum] | several | - | CYP3A4 | -
HMR_2054No16: (No16) | 2.17865e-05 prot_P24462 [extracellular] + pmet_HMR_2054 [endoplasmic reticulum] -> 16alpha-hydroxyestrone [endoplasmic reticulum] + H2O [endoplasmic reticulum] + NADP+ [endoplasmic reticulum] | several | - | CYP3A7 | -
HMR_2054No17: (No17) | 2.17865e-05 prot_Q96SQ9 [extracellular] + pmet_HMR_2054 [endoplasmic reticulum] -> 16alpha-hydroxyestrone [endoplasmic reticulum] + H2O [endoplasmic reticulum] + NADP+ [endoplasmic reticulum] | several | - | CYP2S1 | -
HMR_2054No18: (No18) | 0.000606502 prot_Q9HBI6 [extracellular] + pmet_HMR_2054 [endoplasmic reticulum] -> 16alpha-hydroxyestrone [endoplasmic reticulum] + H2O [endoplasmic reticulum] + NADP+ [endoplasmic reticulum] | several | - | CYP4F11 | -
HMR_2054No19: (No19) | 2.17865e-05 prot_Q86W10 [extracellular] + pmet_HMR_2054 [endoplasmic reticulum] -> 16alpha-hydroxyestrone [endoplasmic reticulum] + H2O [endoplasmic reticulum] + NADP+ [endoplasmic reticulum] | several | - | CYP4Z1 | -
HMR_2054No20: (No20) | 2.17865e-05 prot_Q9HCS2 [extracellular] + pmet_HMR_2054 [endoplasmic reticulum] -> 16alpha-hydroxyestrone [endoplasmic reticulum] + H2O [endoplasmic reticulum] + NADP+ [endoplasmic reticulum] | several | - | CYP4F12 | -
HMR_2054No21: (No21) | 2.17865e-05 prot_Q8N118 [extracellular] + pmet_HMR_2054 [endoplasmic reticulum] -> 16alpha-hydroxyestrone [endoplasmic reticulum] + H2O [endoplasmic reticulum] + NADP+ [endoplasmic reticulum] | several | - | CYP4X1 | -
HMR_2054No22: (No22) | 2.17865e-05 prot_P98187 [extracellular] + pmet_HMR_2054 [endoplasmic reticulum] -> 16alpha-hydroxyestrone [endoplasmic reticulum] + H2O [endoplasmic reticulum] + NADP+ [endoplasmic reticulum] | several | - | CYP4F8 | -
HMR_2054No23: (No23) | 1.17702e-05 prot_P20813 [extracellular] + pmet_HMR_2054 [endoplasmic reticulum] -> 16alpha-hydroxyestrone [endoplasmic reticulum] + H2O [endoplasmic reticulum] + NADP+ [endoplasmic reticulum] | several | - | CYP2B6 | -
HMR_2054No24: (No24) | 2.17865e-05 prot_P24903 [extracellular] + pmet_HMR_2054 [endoplasmic reticulum] -> 16alpha-hydroxyestrone [endoplasmic reticulum] + H2O [endoplasmic reticulum] + NADP+ [endoplasmic reticulum] | several | - | CYP2F1 | -
HMR_2054No25: (No25) | 2.17865e-05 prot_Q16696 [extracellular] + pmet_HMR_2054 [endoplasmic reticulum] -> 16alpha-hydroxyestrone [endoplasmic reticulum] + H2O [endoplasmic reticulum] + NADP+ [endoplasmic reticulum] | several | - | CYP2A13 | -
HMR_2054No26: (No26) | 2.17865e-05 prot_P20853 [extracellular] + pmet_HMR_2054 [endoplasmic reticulum] -> 16alpha-hydroxyestrone [endoplasmic reticulum] + H2O [endoplasmic reticulum] + NADP+ [endoplasmic reticulum] | several | - | CYP2A7 | -
HMR_2054No27: (No27) | 1.17702e-05 prot_P11509 [extracellular] + pmet_HMR_2054 [endoplasmic reticulum] -> 16alpha-hydroxyestrone [endoplasmic reticulum] + H2O [endoplasmic reticulum] + NADP+ [endoplasmic reticulum] | several | - | CYP2A6 | -
HMR_2058No1: (No1) | 0.000280584 prot_P21964 [extracellular] + pmet_HMR_2058 [cytosol] -> 2-methoxyestrone [cytosol] + SAH [cytosol] | several | - | COMT | -
HMR_2058No2: (No2) | 0.000280584 prot_Q8WZ04 [extracellular] + pmet_HMR_2058 [cytosol] -> 2-methoxyestrone [cytosol] + SAH [cytosol] | several | - | LRRC51 | -
HMR_2059No1: (No1) | 0.000280584 prot_P21964 [extracellular] + pmet_HMR_2059 [endoplasmic reticulum] -> 2-methoxyestrone [endoplasmic reticulum] + SAH [endoplasmic reticulum] | several | - | COMT | -
HMR_2059No2: (No2) | 0.000280584 prot_Q8WZ04 [extracellular] + pmet_HMR_2059 [endoplasmic reticulum] -> 2-methoxyestrone [endoplasmic reticulum] + SAH [endoplasmic reticulum] | several | - | LRRC51 | -
HMR_2060No1: (No1) | 0.000280584 prot_P21964 [extracellular] + pmet_HMR_2060 [cytosol] -> 2-hydroxyestrone [cytosol] + SAM [cytosol] | several | - | COMT | -
HMR_2060No2: (No2) | 0.000280584 prot_Q8WZ04 [extracellular] + pmet_HMR_2060 [cytosol] -> 2-hydroxyestrone [cytosol] + SAM [cytosol] | several | - | LRRC51 | -
HMR_2061No1: (No1) | 8.68056e-07 prot_P05164 [extracellular] + pmet_HMR_2061 [cytosol] -> estrone-2,3-semiquinone [cytosol] + 2 H+ [cytosol] + H2O [cytosol] | several | - | MPO | -
HMR_2061No2: (No2) | 8.02826e-06 prot_P07202 [extracellular] + pmet_HMR_2061 [cytosol] -> estrone-2,3-semiquinone [cytosol] + 2 H+ [cytosol] + H2O [cytosol] | several | - | TPO | -
HMR_2061No3: (No3) | 2.90259e-07 prot_P30041 [extracellular] + pmet_HMR_2061 [cytosol] -> estrone-2,3-semiquinone [cytosol] + 2 H+ [cytosol] + H2O [cytosol] | several | - | PRDX6 | -
HMR_2061No4: (No4) | 4.53145e-05 prot_P11678 [extracellular] + pmet_HMR_2061 [cytosol] -> estrone-2,3-semiquinone [cytosol] + 2 H+ [cytosol] + H2O [cytosol] | several | - | EPX | -
HMR_2061No5: (No5) | 4.53145e-05 prot_P22079 [extracellular] + pmet_HMR_2061 [cytosol] -> estrone-2,3-semiquinone [cytosol] + 2 H+ [cytosol] + H2O [cytosol] | several | - | LPO | -
HMR_2063No1: (No1) | 8.68056e-07 prot_P05164 [extracellular] + pmet_HMR_2063 [endoplasmic reticulum] -> estrone-2,3-semiquinone [endoplasmic reticulum] + 2 H+ [endoplasmic reticulum] + H2O [endoplasmic reticulum] | several | - | MPO | -
HMR_2063No2: (No2) | 8.02826e-06 prot_P07202 [extracellular] + pmet_HMR_2063 [endoplasmic reticulum] -> estrone-2,3-semiquinone [endoplasmic reticulum] + 2 H+ [endoplasmic reticulum] + H2O [endoplasmic reticulum] | several | - | TPO | -
HMR_2063No3: (No3) | 2.90259e-07 prot_P30041 [extracellular] + pmet_HMR_2063 [endoplasmic reticulum] -> estrone-2,3-semiquinone [endoplasmic reticulum] + 2 H+ [endoplasmic reticulum] + H2O [endoplasmic reticulum] | several | - | PRDX6 | -
HMR_2063No4: (No4) | 4.53145e-05 prot_P11678 [extracellular] + pmet_HMR_2063 [endoplasmic reticulum] -> estrone-2,3-semiquinone [endoplasmic reticulum] + 2 H+ [endoplasmic reticulum] + H2O [endoplasmic reticulum] | several | - | EPX | -
HMR_2063No5: (No5) | 4.53145e-05 prot_P22079 [extracellular] + pmet_HMR_2063 [endoplasmic reticulum] -> estrone-2,3-semiquinone [endoplasmic reticulum] + 2 H+ [endoplasmic reticulum] + H2O [endoplasmic reticulum] | several | - | LPO | -
HMR_2068No1: (No1) | 2.89352e-08 prot_P10620 [extracellular] + pmet_HMR_2068 [cytosol] -> estrone-2,3-quinone [cytosol] + GSH [cytosol] | several | - | MGST1 | -
HMR_2068No2: (No2) | 2.89352e-08 prot_Q9H4Y5 [extracellular] + pmet_HMR_2068 [cytosol] -> estrone-2,3-quinone [cytosol] + GSH [cytosol] | several | - | GSTO2 | -
HMR_2068No3: (No3) | 2.89352e-08 prot_P09211 [extracellular] + pmet_HMR_2068 [cytosol] -> estrone-2,3-quinone [cytosol] + GSH [cytosol] | several | - | GSTP1 | -
HMR_2068No4: (No4) | 2.89352e-08 prot_Q99735 [extracellular] + pmet_HMR_2068 [cytosol] -> estrone-2,3-quinone [cytosol] + GSH [cytosol] | several | - | MGST2 | -
HMR_2068No5: (No5) | 2.89352e-08 prot_O43708 [extracellular] + pmet_HMR_2068 [cytosol] -> estrone-2,3-quinone [cytosol] + GSH [cytosol] | several | - | GSTZ1 | -
HMR_2068No6: (No6) | 2.89352e-08 prot_P0CG30 [extracellular] + pmet_HMR_2068 [cytosol] -> estrone-2,3-quinone [cytosol] + GSH [cytosol] | several | - | GSTT2B | -
HMR_2068No7: (No7) | 2.89352e-08 prot_P09488 [extracellular] + pmet_HMR_2068 [cytosol] -> estrone-2,3-quinone [cytosol] + GSH [cytosol] | several | - | GSTM1 | -
HMR_2068No8: (No8) | 2.89352e-08 prot_P46439 [extracellular] + pmet_HMR_2068 [cytosol] -> estrone-2,3-quinone [cytosol] + GSH [cytosol] | several | - | GSTM5 | -
HMR_2068No9: (No9) | 2.89352e-08 prot_P21266 [extracellular] + pmet_HMR_2068 [cytosol] -> estrone-2,3-quinone [cytosol] + GSH [cytosol] | several | - | GSTM3 | -
HMR_2068No10: (No10) | 2.89352e-08 prot_O14880 [extracellular] + pmet_HMR_2068 [cytosol] -> estrone-2,3-quinone [cytosol] + GSH [cytosol] | several | - | MGST3 | -
HMR_2068No11: (No11) | 2.89352e-08 prot_P78417 [extracellular] + pmet_HMR_2068 [cytosol] -> estrone-2,3-quinone [cytosol] + GSH [cytosol] | several | - | GSTO1 | -
HMR_2068No12: (No12) | 2.89352e-08 prot_O60760 [extracellular] + pmet_HMR_2068 [cytosol] -> estrone-2,3-quinone [cytosol] + GSH [cytosol] | several | - | HPGDS | -